Lactobacillus plantarum strain E2C5 (Tjmoutinho/Lactobacillus): Geraniol degradation
Organism: Lactiplantibacillus plantarum
3 reactions and 1 gene.
The model file names no subsystems; reactions are grouped by the subsystem or pathway that their identifiers have in BiGG, VMH, KEGG or MetaCyc, so a group may be only a fragment of its pathway.

- H2O + NAD + Geranial <-> NADH + 2 H+ + Geranic acid in the cytosol. rxn07875 (EC 1.2.1.-, 1.2.1.86), encoded by 1590_._194_._peg_._2794.
- H2O + NAD + (R)-(+)-Citronellal <-> NADH + 2 H+ + Citronellate in the cytosol. rxn07876 (EC 1.2.1.-), encoded by 1590_._194_._peg_._2794.
- H2O + NAD + (S)-(-)-Citronellal <-> NADH + 2 H+ + Citronellate in the cytosol. rxn07885 (EC 1.2.1.-), encoded by 1590_._194_._peg_._2794.